One subsystem of 1750.7 (emmamglass/ProbioticsAndWomensHealth), a genome-scale metabolic model of Arachnia propionica: 19 reactions and 23 genes.
The model file names no subsystems; reactions are grouped by the subsystem or pathway that their identifiers have in BiGG, VMH, KEGG or MetaCyc, so a group may be only a fragment of its pathway.
Identifiers like ppc:HMPREF9154_1944 are KEGG genes, often of other species, which seem to stand in for this genome's matching genes.

1. Tyrosine Transaminase, EC 2.6.1.1, 2.6.1.5, 2.6.1.57
   L-Tyrosine + 2-Oxoglutarate <-> L-Glutamate + p-hydroxyphenylpyruvate  (cytosol)
   Genes: ppc:HMPREF9154_1944 or ppc:HMPREF9154_1664

2. 4-Hydroxyphenylpyruvate-Dioxygenase-Rxn.E, EC 1.13.11.27
   p-hydroxyphenylpyruvate + O2 -> Homogentisate + CO2  (cytosol)
   Genes: cbw:RR42_s2451 or eta:ETA_15010

3. R05614, EC 2.1.1.64
   2-Octaprenyl-3-methyl-5-hydroxy-6-methoxy-1,4-benzoquinone + S-Adenosyl-L-methionine <-> Ubiquinone-8 + S-Adenosyl-homocysteine + 3 H+  (cytosol)
   Genes: met:M446_4744 or amx:AM2010_1963

4. S-Adenosyl-L-Methionine:3-(All-Trans-Octaprenyl)Benzene-1,2-Diol 2-O-Methyltransferase, EC 2.1.1.222
   2-Octaprenyl-6-hydroxyphenol + S-Adenosyl-L-methionine <-> 2-Octaprenyl-6-methoxyphenol + S-Adenosyl-homocysteine + H+  (cytosol)
   Genes: met:M446_4744 or amx:AM2010_1963

5. S-Adenosyl-L-Methionine:3-Polyprenylcatechol 1-O-Methyltransferase;, EC 2.1.1.-, 2.1.1.222
   3-Polyprenylcatechol + S-Adenosyl-L-methionine <-> 2-Polyprenyl-6-methoxyphenol + S-Adenosyl-homocysteine + H+  (cytosol)
   Genes: met:M446_4744 or amx:AM2010_1963

6. R08781, EC 2.1.1.114, 2.1.1.64
   2-Polyprenyl-3-methyl-5-hydroxy-6-methoxy-1,4-benzoquinone + S-Adenosyl-L-methionine <-> S-Adenosyl-homocysteine + Q  (cytosol)
   Genes: met:M446_4744 or amx:AM2010_1963

7. R08774, EC 2.1.1.201
   2-Polyprenyl-6-methoxy-1,4-benzoquinone + S-Adenosyl-L-methionine <-> 2-Polyprenyl-3-methyl-6-methoxy-1,4-benzoquinone + S-Adenosyl-homocysteine + H+  (cytosol)
   Genes: lzy:LZ3411_1934 or opr:Ocepr_1200 or mma:MM_2308 or ppc:HMPREF9154_2417 or thef:E1B22_09945

8. S-Adenosyl-L-Methione:Demethylmenaquinone Methyltransferase, EC 2.1.1.163
   2dmmq7 + S-Adenosyl-L-methionine <-> mql7 + S-Adenosyl-homocysteine + H+  (cytosol)
   Genes: lzy:LZ3411_1934 or opr:Ocepr_1200 or mma:MM_2308 or ppc:HMPREF9154_2417 or thef:E1B22_09945

9. S-adenosyl-L-methione:demethylmenaquinol methyltransferase, EC 2.1.1.163
   Demethylmenaquinol + S-Adenosyl-L-methionine <-> Menaquinol + S-Adenosyl-homocysteine + H+  (cytosol)
   Genes: lzy:LZ3411_1934 or opr:Ocepr_1200 or mma:MM_2308 or ppc:HMPREF9154_2417 or thef:E1B22_09945

10. Nadh:Menaquinone Oxidoreductase, EC 1.6.5.2
   NADH + H+ + mql7 <-> NAD + Menaquinol  (cytosol)
   Genes: mip:AXH82_10435 or dat:HRM2_16600 or ppc:HMPREF9154_1599 or pact:CA264_10595 or rbar:AWN76_018435

11. rxn03397_c, EC 2.1.1.201
   2-Octaprenyl-6-methoxy-1,4-benzoquinone + S-Adenosyl-L-methionine -> 2-Octaprenyl-3-methyl-6-methoxy-1,4-benzoquinone + S-Adenosyl-homocysteine + H+  (cytosol)
   Genes: lzy:LZ3411_1934 or opr:Ocepr_1200 or mma:MM_2308 or ppc:HMPREF9154_2417 or thef:E1B22_09945

12. Menf, EC 5.4.4.2, 5.4.99.6
   Chorismate <-> Isochorismate  (cytosol)
   Genes: ppc:HMPREF9154_2411

13. Sephchc Synthase, EC 2.2.1.9
   Isochorismate + 2-Oxoglutarate + H+ -> 2-Succinyl-5-enolpyruvyl-6-hydroxy-3-cyclohexene-1-carboxylate + CO2  (cytosol)
   Genes: ppc:HMPREF9154_2422

14. (1R,6R)-6-hydroxy-2-succinylcyclohexa-2,4-diene-1-carboxylate hydrolyase (2-succinylbenzoate-forming), EC 4.2.1.113
   SHCHC -> H2O + Succinylbenzoate  (cytosol)
   Genes: ppc:HMPREF9154_2423

15. O-Succinylbenzoate:CoA ligase (AMP-forming), EC 6.2.1.26
   Succinylbenzoate + ATP + CoA -> Succinylbenzoyl-CoA + PPi + AMP + H+  (cytosol)
   Genes: ppc:HMPREF9154_2425

16. Naphthoate Synthase, EC 4.1.3.36
   H+ + Succinylbenzoyl-CoA <-> 1,4-Dihydroxy-2-naphthoyl-CoA + H2O  (cytosol)
   Genes: ppc:HMPREF9154_2945

17. 1,4-dihydroxy-2-naphthoyl-CoA hydrolase, EC 3.1.2.28
   H2O + 1,4-Dihydroxy-2-naphthoyl-CoA -> CoA + H+ + 1-4-Dihydroxy-2-naphthoate  (cytosol)
   Genes: tfa:BW733_02045

18. rxn04673, EC 2.5.1.-
   1-4-Dihydroxy-2-naphthoate + Phytyl diphosphate -> Demethylphylloquinone + CO2 + PPi + 2 H+  (cytosol)
   Genes: ppc:HMPREF9154_2424

19. rxn04674, EC 2.1.1.163
   Demethylphylloquinone + S-Adenosyl-L-methionine -> Vitamin K1 + S-Adenosyl-homocysteine + H+  (cytosol)
   Genes: lzy:LZ3411_1934 or opr:Ocepr_1200 or mma:MM_2308 or ppc:HMPREF9154_2417 or thef:E1B22_09945

Genes: cbw:RR42_s2451, eta:ETA_15010, ppc:HMPREF9154_2425, ppc:HMPREF9154_2422, ppc:HMPREF9154_1944, ppc:HMPREF9154_1664, met:M446_4744, amx:AM2010_1963, lzy:LZ3411_1934, opr:Ocepr_1200, mma:MM_2308, ppc:HMPREF9154_2417, thef:E1B22_09945, mip:AXH82_10435, dat:HRM2_16600, ppc:HMPREF9154_1599, pact:CA264_10595, rbar:AWN76_018435, ppc:HMPREF9154_2945, ppc:HMPREF9154_2424, ppc:HMPREF9154_2411, ppc:HMPREF9154_2423, tfa:BW733_02045

Subsystem: Ubiquinone and other terpenoid-quinone biosynthesis